One subsystem of Path2Models BMID000000142589, a genome-scale metabolic model of Streptococcus dysgalactiae subsp. equisimilis AC-2713: 3 reactions and 2 genes.
The model assigns no subsystems; reactions are grouped by the KEGG pathway of their KEGG reaction, so a group may be only a fragment of its pathway. Arrows are two-way because the pipeline did not curate directions.

1. L-Valine:2-oxoglutarate aminotransferase, EC 2.6.1.42, 2.6.1.6
   3-methyl-2-oxobutanoate + L-glutamate <-> L-valine zwitterion + 2-oxoglutarate  (intracellular)
   Genes: SDSE_1144 or SDSE_1930

2. L-Isoleucine:2-oxoglutarate aminotransferase, EC 2.6.1.42, 2.6.1.67
   2-oxoglutarate + L-isoleucine zwitterion <-> (S)-3-methyl-2-oxovalerate + L-glutamate  (intracellular)
   Genes: SDSE_1144

3. L-Leucine:2-oxoglutarate aminotransferase, EC 2.6.1.42, 2.6.1.6, 2.6.1.67
   4-methyl-2-oxopentanoate + L-glutamate <-> L-leucine zwitterion + 2-oxoglutarate  (intracellular)
   Genes: SDSE_1144

Genes: SDSE_1144, SDSE_1930

Subsystem: Glucosinolate biosynthesis